One subsystem of AGORA2 Streptococcus pneumoniae GA14373, a genome-scale metabolic model of Streptococcus pneumoniae GA14373, version 2.01: 5 reactions and 3 genes.

1. Chloramphenicol Microbiota nitroreduction
   Chloramphenicol + H+ + NADPH <=> H2O + NADP+ + Nitrosochloramphenicol  (cytosol)
   Genes: 760776.3.638.peg

2. Clonazepam Microbiota nitroreduction
   Clonazepam + 3 H+ + 3 NADPH <=> 7-Aminoclonazepam + 2 H2O + 3 NADP+  (cytosol)
   Genes: 760776.3.638.peg

3. Cytidine Deaminase (Gemcitabine)
   Gemcitabine + H2O + H+ => 2,2-Difluorodeoxyuridine + Ammonium  (cytosol)
   Genes: 760776.3.856.peg

4. B-Galactosidase (Lactulose), Extracellular
   H2O + Lactulose => D-Fructose + D-Galactose  (extracellular space)
   Genes: 760776.3.661_8.peg

5. Nitrazepam Microbiota nitroreduction
   3 H+ + 3 NADPH + Nitrazepam, Benzalin, Neozepam <=> 7-Amino Nitrozepam + 2 H2O + 3 NADP+  (cytosol)
   Genes: 760776.3.638.peg

Subsystem: Drug metabolism